flavin biosynthesis III (fungi) in an organism or community that the file does not name
Subsystem of filtered-Reactions.tbl (DriesClose/Validation-PaRMMoSaHN), a genome-scale metabolic model of an organism or community that the file does not name. It holds 10 reactions and 5 genes.

- 3 H2O + GTP -> PPi + 3 H+ + Formate + 2,5-Diamino-6-(5'-phosphoribosylamino)-4-pyrimidineone in the cytosol. GTP 7,8-8,9-dihydrolase (diphosphate-forming) (EC 3.5.4.25), encoded by KDHFCO_07945. KEGG R00425; MetaNetX MNXR100455.
- H2O + H+ + 2,5-Diamino-6-(5'-phosphoribosylamino)-4-pyrimidineone -> NH3 + 5-Amino-6--5-phosphoribosylaminouracil in the cytosol. 2,5-Diamino-6-hydroxy-4-(5-phosphoribosylamino)-pyrimidine 2-aminohydrolase (EC 3.5.4.26), encoded by KDHFCO_07955. KEGG R03459; MetaNetX MNXR97435.
- H+ + NADH + 2,5-Diamino-6-(5'-phosphoribosylamino)-4-pyrimidineone <-> NAD + 2,5-diamino-6-ribitylamino-4(3H)-pyrimidinone 5'-phosphate in the cytosol. 2,5-diamino-6-(5-phospho-D-ribitylamino)pyrimidin-4(3H)-one:NAD+ 1'-oxidoreductase (EC 1.1.1.302), no gene assigned. KEGG R09375; MetaNetX MNXR112803.
- H+ + NADPH + 2,5-Diamino-6-(5'-phosphoribosylamino)-4-pyrimidineone <-> NADP + 2,5-diamino-6-ribitylamino-4(3H)-pyrimidinone 5'-phosphate in the cytosol. 2,5-diamino-6-(5-phospho-D-ribitylamino)pyrimidin-4(3H)-one:NADP+ 1'-oxidoreductase (EC 1.1.1.302), no gene assigned. KEGG R09376; MetaNetX MNXR112804.
- H2O + H+ + 2,5-diamino-6-ribitylamino-4(3H)-pyrimidinone 5'-phosphate -> NH3 + 5-Amino-6--5-phosphoribitylaminouracil in the cytosol. 2,5-diamino-6-ribitylamino-4(3H)-pyrimidinone 5'-phosphate deaminase (EC 3.5.4.26), encoded by KDHFCO_07955. KEGG R09377; MetaNetX MNXR112805.
- D-Ribulose5-phosphate -> H+ + Formate + 3-4-dihydroxy-2-butanone4-phosphate in the cytosol. D-ribulose 5-phosphate formate-lyase (L-3,4-dihydroxybutan-2-one 4-phosphate-forming) (EC 4.1.99.12), encoded by KDHFCO_07945. KEGG R07281; MetaNetX MNXR97178.
- 4--1-D-Ribitylamino-5-aminouracil + 3-4-dihydroxy-2-butanone4-phosphate <-> 2 H2O + Phosphate + H+ + 6-7-Dimethyl-8--1-D-ribityllumazine in the cytosol. 5-amino-6-(D-ribitylamino)uracil butanedionetransferase (EC 2.5.1.78), encoded by KDHFCO_07940. KEGG R04457; MetaNetX MNXR97501.
- H+ + 2 6-7-Dimethyl-8--1-D-ribityllumazine -> Riboflavin + 4--1-D-Ribitylamino-5-aminouracil in the cytosol. 6,7-Dimethyl-8-(1-D-ribityl)lumazine:6,7-dimethyl-8-(1-D-ribityl)lumazine 2,3-butanediyltransferase (EC 2.5.1.9), encoded by KDHFCO_07950. KEGG R00066; MetaNetX MNXR103430.
- Riboflavin + ATP -> H+ + ADP + FMN in the cytosol. ATP:riboflavin 5'-phosphotransferase (EC 2.7.1.26), encoded by KDHFCO_07465. KEGG R00549; MetaNetX MNXR103429.
- ATP + FMN <-> PPi + FAD in the cytosol. ATP:FMN adenylyltransferase (EC 2.7.7.2), encoded by KDHFCO_07465. KEGG R00161; MetaNetX MNXR95501.

Genes: KDHFCO_07950, KDHFCO_07465, KDHFCO_07945, KDHFCO_07955, KDHFCO_07940